# Biosynthesis of cofactors - Thermotoga sp. RQ7
KEGG pathway thr01240
Organism: Thermotoga sp. RQ7 (Prokaryotes > Bacteria > Thermotogota > Thermotoga)
The steps and any description are KEGG's general ones. This genome's genes are matched to them by orthology.
Class: Pathway map

## NAD biosynthesis, aspartate => quinolinate => NAD (module M00115, complete in this genome)
(1) L-Aspartate => Iminoaspartate. L-Aspartate + NAD+ <=> Iminoaspartate + NADH + H+ (R07410, EC 1.4.1.21). Catalysed by aspartate dehydrogenase: TRQ7_05155. Alternatively: L-Aspartate + NADP+ <=> Iminoaspartate + NADPH + H+ (R07407, EC 1.4.1.21). Catalysed by aspartate dehydrogenase: TRQ7_05155.
(2) Iminoaspartate => Quinolinate. Quinolinate + 2 H2O + Orthophosphate <=> Iminoaspartate + Glycerone phosphate (R04292, EC 2.5.1.72). Catalysed by quinolinate synthase: TRQ7_05150.
(3) Quinolinate => Nicotinate D-ribonucleotide. Nicotinate D-ribonucleotide + Diphosphate + CO2 <=> Quinolinate + 5-Phospho-alpha-D-ribose 1-diphosphate (R03348, EC 2.4.2.19). Catalysed by nicotinate-nucleotide pyrophosphorylase (carboxylating): TRQ7_05145.
(4) Nicotinate D-ribonucleotide => Deamino-NAD+. ATP + Nicotinate D-ribonucleotide <=> Diphosphate + Deamino-NAD+ (R03005, EC 2.7.7.18). Catalysed by nicotinate-nucleotide adenylyltransferase: nadD (TRQ7_04485).
(5) Deamino-NAD+ => NAD+. ATP + Deamino-NAD+ + Ammonia <=> AMP + Diphosphate + NAD+ (R00189, EC 6.3.1.5). Catalysed by NAD+ synthase: TRQ7_01490. Alternatively: ATP + Deamino-NAD+ + L-Glutamine + H2O <=> AMP + Diphosphate + NAD+ + L-Glutamate (R00257, EC 6.3.5.1). Catalysed by NAD+ synthase (glutamine-hydrolysing): TRQ7_08075.

## De novo pyrimidine biosynthesis, glutamine (+ PRPP) => UMP (module M00051, complete in this genome)
(1) L-Glutamine => Carbamoyl phosphate. 2 ATP + L-Glutamine + HCO3- + H2O <=> 2 ADP + Orthophosphate + L-Glutamate + Carbamoyl phosphate (R00575, EC 6.3.5.5). Catalysed by carbamoyl-phosphate synthase large subunit: TRQ7_00850, carB (TRQ7_02025); carbamoyl-phosphate synthase small subunit: TRQ7_02020.
(2) Carbamoyl phosphate => N-Carbamoyl-L-aspartate. Carbamoyl phosphate + L-Aspartate <=> Orthophosphate + N-Carbamoyl-L-aspartate (R01397, EC 2.1.3.2). Catalysed by aspartate carbamoyltransferase: pyrB (TRQ7_05500).
(3) N-Carbamoyl-L-aspartate => (S)-Dihydroorotate. (S)-Dihydroorotate + H2O <=> N-Carbamoyl-L-aspartate (R01993, EC 3.5.2.3). Catalysed by dihydroorotase: TRQ7_03175.
(4) (S)-Dihydroorotate => Orotate. (S)-Dihydroorotate + NAD+ <=> Orotate + H+ + NADH (R01869, EC 1.3.1.14). Catalysed by dihydroorotate dehydrogenase electron transfer subunit: TRQ7_03180; dihydroorotate dehydrogenase (NAD+) catalytic subunit: TRQ7_03185.
(5) Orotate + 5-Phospho-alpha-D-ribose 1-diphosphate => Orotidine 5'-phosphate. Orotidine 5'-phosphate + Diphosphate <=> Orotate + 5-Phospho-alpha-D-ribose 1-diphosphate (R01870, EC 2.4.2.10). Catalysed by orotate phosphoribosyltransferase: TRQ7_03195.
(6) Orotidine 5'-phosphate => UMP. Orotidine 5'-phosphate <=> UMP + CO2 (R00965, EC 4.1.1.23). Catalysed by orotidine-5'-phosphate decarboxylase: TRQ7_03190.

## Coenzyme A biosynthesis, pantothenate => CoA (module M00120, complete in this genome)
(1) Pantothenate => D-4'-Phosphopantothenate. ATP + Pantothenate <=> ADP + D-4'-Phosphopantothenate (R03018, EC 2.7.1.33). Catalysed by type III pantothenate kinase: TRQ7_00220.
(2) D-4'-Phosphopantothenate => (R)-4'-Phosphopantothenoyl-L-cysteine. CTP + D-4'-Phosphopantothenate + L-Cysteine <=> CMP + Diphosphate + (R)-4'-Phosphopantothenoyl-L-cysteine (R04231, EC 6.3.2.5). Catalysed by phosphopantothenoylcysteine decarboxylase / phosphopantothenate---cysteine ligase: TRQ7_05810.
(3) (R)-4'-Phosphopantothenoyl-L-cysteine => Pantetheine 4'-phosphate. (R)-4'-Phosphopantothenoyl-L-cysteine <=> Pantetheine 4'-phosphate + CO2 (R03269, EC 4.1.1.36). Catalysed by phosphopantothenoylcysteine decarboxylase / phosphopantothenate---cysteine ligase: TRQ7_05810.
(4) Pantetheine 4'-phosphate => Dephospho-CoA. ATP + Pantetheine 4'-phosphate <=> Diphosphate + Dephospho-CoA (R03035, EC 2.7.7.3). Catalysed by pantetheine-phosphate adenylyltransferase: coaD (TRQ7_00955).
(5) Dephospho-CoA => CoA. ATP + Dephospho-CoA <=> ADP + CoA (R00130, EC 2.7.1.24). Catalysed by dephospho-CoA kinase: TRQ7_07515.

## C1-unit interconversion, prokaryotes (module M00140, complete in this genome)
(1) Tetrahydrofolate => 5,10-Methylenetetrahydrofolate. 5,10-Methylenetetrahydrofolate + Glycine + H2O <=> Tetrahydrofolate + L-Serine (R00945, EC 2.1.2.1). Catalysed by glycine hydroxymethyltransferase: glyA (TRQ7_01065).
(2) 5,10-Methylenetetrahydrofolate <=> 5,10-Methenyltetrahydrofolate. 5,10-Methylenetetrahydrofolate + NADP+ <=> 5,10-Methenyltetrahydrofolate + NADPH (R01220, EC 1.5.1.5). Catalysed by methylenetetrahydrofolate dehydrogenase (NADP+) / methenyltetrahydrofolate cyclohydrolase: TRQ7_06220.
(3) 5,10-Methenyltetrahydrofolate <=> 10-Formyltetrahydrofolate. 5,10-Methenyltetrahydrofolate + H2O <=> 10-Formyltetrahydrofolate + H+ (R01655, EC 3.5.4.9). Catalysed by methylenetetrahydrofolate dehydrogenase (NADP+) / methenyltetrahydrofolate cyclohydrolase: TRQ7_06220.
(4) 10-Formyltetrahydrofolate => Tetrahydrofolate. Tetrahydrofolate + Formate + ATP <=> ADP + Orthophosphate + 10-Formyltetrahydrofolate (R00943, EC 6.3.4.3). Catalysed by formate--tetrahydrofolate ligase: TRQ7_06215.

## Riboflavin biosynthesis, plants and bacteria, GTP => riboflavin/FMN/FAD (module M00125, partly present)
(1) GTP => 2,5-Diamino-6-(5-phospho-D-ribosylamino)pyrimidin-4(3H)-one. GTP + 4 H2O <=> Formate + 2,5-Diamino-6-(5-phospho-D-ribosylamino)pyrimidin-4(3H)-one + 2 Orthophosphate (R00425, EC 3.5.4.25). Catalysed by 3,4-dihydroxy 2-butanone 4-phosphate synthase / GTP cyclohydrolase II: TRQ7_05220.
(2) 2,5-Diamino-6-(5-phospho-D-ribosylamino)pyrimidin-4(3H)-one => 5-Amino-6-(5'-phosphoribosylamino)uracil. 2,5-Diamino-6-(5-phospho-D-ribosylamino)pyrimidin-4(3H)-one + H2O <=> 5-Amino-6-(5'-phosphoribosylamino)uracil + Ammonia (R03459, EC 3.5.4.26). Catalysed by diaminohydroxyphosphoribosylaminopyrimidine deaminase / 5-amino-6-(5-phosphoribosylamino)uracil reductase: TRQ7_05230.
(3) 5-Amino-6-(5'-phosphoribosylamino)uracil => 5-Amino-6-(5'-phospho-D-ribitylamino)uracil. 5-Amino-6-(5'-phospho-D-ribitylamino)uracil + NADP+ <=> 5-Amino-6-(5'-phosphoribosylamino)uracil + NADPH + H+ (R03458, EC 1.1.1.193). Catalysed by diaminohydroxyphosphoribosylaminopyrimidine deaminase / 5-amino-6-(5-phosphoribosylamino)uracil reductase: TRQ7_05230.
(4) 5-Amino-6-(5'-phospho-D-ribitylamino)uracil => 5-Amino-6-(1-D-ribitylamino)uracil. Reaction R07280. No gene is listed for this step.
(5) New starting compound: D-Ribulose 5-phosphate => L-3,4-Dihydroxybutan-2-one 4-phosphate. D-Ribulose 5-phosphate <=> L-3,4-Dihydroxybutan-2-one 4-phosphate + Formate (R07281, EC 4.1.99.12). Catalysed by 3,4-dihydroxy 2-butanone 4-phosphate synthase / GTP cyclohydrolase II: TRQ7_05220.
(6) 5-Amino-6-(1-D-ribitylamino)uracil + L-3,4-Dihydroxybutan-2-one 4-phosphate => 6,7-Dimethyl-8-(D-ribityl)lumazine. 5-Amino-6-(1-D-ribitylamino)uracil + L-3,4-Dihydroxybutan-2-one 4-phosphate <=> 6,7-Dimethyl-8-(D-ribityl)lumazine + 2 H2O + Orthophosphate (R04457, EC 2.5.1.78). Catalysed by 6,7-dimethyl-8-ribityllumazine synthase: ribH (TRQ7_05215).
(7) 6,7-Dimethyl-8-(D-ribityl)lumazine => Riboflavin. 2 6,7-Dimethyl-8-(D-ribityl)lumazine <=> Riboflavin + 5-Amino-6-(1-D-ribitylamino)uracil (R00066, EC 2.5.1.9). Catalysed by riboflavin synthase: TRQ7_05225.
(8) Riboflavin => FMN. ATP + Riboflavin <=> ADP + FMN (R00549, EC 2.7.1.26). Catalysed by riboflavin kinase / FMN adenylyltransferase: TRQ7_00350.
(9) FMN => FAD. ATP + FMN <=> Diphosphate + FAD (R00161, EC 2.7.7.2). Catalysed by riboflavin kinase / FMN adenylyltransferase: TRQ7_00350.

## Pimeloyl-ACP biosynthesis, BioC-BioH pathway, malonyl-ACP => pimeloyl-ACP (module M00572, partly present)
(1) Malonyl-[acyl-carrier protein] => Malonyl-[acp] methyl ester. Reaction R09543. No gene is listed for this step.
(2) Malonyl-[acp] methyl ester => 3-Ketoglutaryl-[acp] methyl ester. Malonyl-[acp] methyl ester + Malonyl-[acyl-carrier protein] <=> 3-Ketoglutaryl-[acp] methyl ester + CO2 + Acyl-carrier protein (R10115, EC 2.3.1.179). Catalysed by 3-oxoacyl-[acyl-carrier-protein] synthase II: TRQ7_00640.
(3) 3-Ketoglutaryl-[acp] methyl ester => 3-Hydroxyglutaryl-[acp] methyl ester. 3-Ketoglutaryl-[acp] methyl ester + NADPH + H+ <=> 3-Hydroxyglutaryl-[acp] methyl ester + NADP+ (R10116, EC 1.1.1.100). Catalysed by 3-oxoacyl-[acyl-carrier protein] reductase: TRQ7_05995, TRQ7_08485.
(4) 3-Hydroxyglutaryl-[acp] methyl ester => Enoylglutaryl-[acp] methyl ester. 3-Hydroxyglutaryl-[acp] methyl ester <=> Enoylglutaryl-[acp] methyl ester + H2O (R10117, EC 4.2.1.59). Catalysed by 3-hydroxyacyl-[acyl-carrier-protein] dehydratase: TRQ7_00645.
(5) Enoylglutaryl-[acp] methyl ester => Glutaryl-[acp] methyl ester. Reaction R10118. No gene is listed for this step.
(6) Glutaryl-[acp] methyl ester => 3-Ketopimeloyl-[acp] methyl ester. Glutaryl-[acp] methyl ester + Malonyl-[acyl-carrier protein] <=> 3-Ketopimeloyl-[acp] methyl ester + CO2 + Acyl-carrier protein (R10119, EC 2.3.1.179). Catalysed by 3-oxoacyl-[acyl-carrier-protein] synthase II: TRQ7_00640.
(7) 3-Ketopimeloyl-[acp] methyl ester => 3-Hydroxypimeloyl-[acp] methyl ester. 3-Ketopimeloyl-[acp] methyl ester + NADPH + H+ <=> 3-Hydroxypimeloyl-[acp] methyl ester + NADP+ (R10120, EC 1.1.1.100). Catalysed by 3-oxoacyl-[acyl-carrier protein] reductase: TRQ7_05995, TRQ7_08485.
(8) 3-Hydroxypimeloyl-[acp] methyl ester => Enoylpimeloyl-[acp] methyl ester. 3-Hydroxypimeloyl-[acp] methyl ester <=> Enoylpimeloyl-[acp] methyl ester + H2O (R10121, EC 4.2.1.59). Catalysed by 3-hydroxyacyl-[acyl-carrier-protein] dehydratase: TRQ7_00645.
(9) Enoylpimeloyl-[acp] methyl ester => Pimeloyl-[acyl-carrier protein] methyl ester. Reaction R10122. No gene is listed for this step.
(10) Pimeloyl-[acyl-carrier protein] methyl ester => Pimeloyl-[acyl-carrier protein]. Reaction R09725. No gene is listed for this step.

## Thiamine biosynthesis, prokaryotes, AIR (+ DXP/tyrosine) => TMP/TPP (module M00127, partly present)
(1) Sulfur-carrier protein => Adenylyl-[sulfur-carrier protein]. Reaction R07459. No gene is listed for this step.
(2) Adenylyl-[sulfur-carrier protein] => Thiocarboxy-[sulfur-carrier protein]. [Enzyme]-S-sulfanylcysteine + Adenylyl-[sulfur-carrier protein] + Reduced acceptor <=> AMP + Thiocarboxy-[sulfur-carrier protein] + [Enzyme]-cysteine + Acceptor (R07461, EC 2.8.1.4). Catalysed by tRNA uracil 4-sulfurtransferase: TRQ7_05845.
(3) New starting compound: L-Tyrosine => Iminoglycine. L-Tyrosine + S-Adenosyl-L-methionine + Reduced acceptor <=> Iminoglycine + 4-Cresol + 5'-Deoxyadenosine + L-Methionine + Acceptor (R10246, EC 4.1.99.19). Catalysed by 2-iminoacetate synthase: thiH (TRQ7_08005).
(4) 1-Deoxy-D-xylulose 5-phosphate + Iminoglycine + Thiocarboxy-[sulfur-carrier protein] => 2-[(2R,5Z)-2-Carboxy-4-methylthiazol-5(2H)-ylidene]ethyl phosphate. Reaction R10247. No gene is listed for this step.
(5) 2-[(2R,5Z)-2-Carboxy-4-methylthiazol-5(2H)-ylidene]ethyl phosphate => 2-(2-Carboxy-4-methylthiazol-5-yl)ethyl phosphate. Reaction R09977. No gene is listed for this step.
(6) New starting compound: Aminoimidazole ribotide => 4-Amino-2-methyl-5-(phosphooxymethyl)pyrimidine. Aminoimidazole ribotide + S-Adenosyl-L-methionine <=> 4-Amino-2-methyl-5-(phosphooxymethyl)pyrimidine + 5'-Deoxyadenosine + L-Methionine + Formate + CO (R03472, EC 4.1.99.17). Catalysed by phosphomethylpyrimidine synthase: TRQ7_00710.
(7) 4-Amino-2-methyl-5-(phosphooxymethyl)pyrimidine => 4-Amino-5-hydroxymethyl-2-methylpyrimidine diphosphate. ATP + 4-Amino-2-methyl-5-(phosphooxymethyl)pyrimidine <=> ADP + 4-Amino-5-hydroxymethyl-2-methylpyrimidine diphosphate (R04509, EC 2.7.4.7). Catalysed by hydroxymethylpyrimidine kinase / phosphomethylpyrimidine kinase / thiamine-phosphate diphosphorylase: TRQ7_00700.
(8) 4-Amino-5-hydroxymethyl-2-methylpyrimidine diphosphate + 2-(2-Carboxy-4-methylthiazol-5-yl)ethyl phosphate => Thiamin monophosphate. 4-Amino-5-hydroxymethyl-2-methylpyrimidine diphosphate + 2-(2-Carboxy-4-methylthiazol-5-yl)ethyl phosphate <=> Thiamin monophosphate + Diphosphate + CO2 (R10712, EC 2.5.1.3). Catalysed by hydroxymethylpyrimidine kinase / phosphomethylpyrimidine kinase / thiamine-phosphate diphosphorylase: TRQ7_00700.
(9) Thiamin monophosphate => Thiamin diphosphate. Reaction R00617. No gene is listed for this step.

## Pantothenate biosynthesis, valine/L-aspartate => pantothenate (module M00119, partly present)
(1) L-Valine <=> 3-Methyl-2-oxobutanoic acid. L-Valine + 2-Oxoglutarate <=> 3-Methyl-2-oxobutanoic acid + L-Glutamate (R01214, EC 2.6.1.42). Catalysed by branched-chain amino acid aminotransferase: TRQ7_00485.
(2) 3-Methyl-2-oxobutanoic acid => 2-Dehydropantoate. 5,10-Methylenetetrahydrofolate + 3-Methyl-2-oxobutanoic acid + H2O <=> Tetrahydrofolate + 2-Dehydropantoate (R01226, EC 2.1.2.11). Catalysed by 3-methyl-2-oxobutanoate hydroxymethyltransferase: TRQ7_06060.
(3) 2-Dehydropantoate => (R)-Pantoate. Reaction R02472. No gene is listed for this step.
(4) New starting compound: L-Aspartate => beta-Alanine. L-Aspartate <=> beta-Alanine + CO2 (R00489, EC 4.1.1.11). Catalysed by aspartate 1-decarboxylase: TRQ7_09550.
(5) (R)-Pantoate + beta-Alanine => Pantothenate. ATP + (R)-Pantoate + beta-Alanine <=> AMP + Diphosphate + Pantothenate (R02473, EC 6.3.2.1). Catalysed by pantoate--beta-alanine ligase: TRQ7_08920.

## Adenine ribonucleotide biosynthesis, IMP => ADP,ATP (module M00049, partly present)
(1) IMP => N6-(1,2-Dicarboxyethyl)-AMP. GTP + IMP + L-Aspartate <=> GDP + Orthophosphate + N6-(1,2-Dicarboxyethyl)-AMP (R01135, EC 6.3.4.4). Catalysed by adenylosuccinate synthase: TRQ7_08815.
(2) N6-(1,2-Dicarboxyethyl)-AMP => AMP. N6-(1,2-Dicarboxyethyl)-AMP <=> Fumarate + AMP (R01083, EC 4.3.2.2). Catalysed by adenylosuccinate lyase: TRQ7_08820.
(3) AMP => ADP. ATP + AMP <=> 2 ADP (R00127, EC 2.7.4.3). Catalysed by adenylate kinase: TRQ7_06510.
(4) ADP => ATP. Reaction R00331. No gene is listed for this step.

## Pyrimidine ribonucleotide biosynthesis, UMP => UDP/UTP,CDP/CTP (module M00052, partly present)
(1) UMP <=> UDP. ATP + UMP <=> ADP + UDP (R00158, EC 2.7.4.22). Catalysed by uridylate kinase: pyrH (TRQ7_05700).
(2) UDP <=> UTP. Reaction R00156. No gene is listed for this step.
(3) UTP => CTP. ATP + UTP + Ammonia <=> ADP + Orthophosphate + CTP (R00571, EC 6.3.4.2). Catalysed by CTP synthase: pyrG (TRQ7_00635). Alternatively: ATP + UTP + L-Glutamine + H2O <=> ADP + Orthophosphate + CTP + L-Glutamate (R00573, EC 6.3.4.2). Catalysed by CTP synthase: pyrG.
(4) CTP <=> CDP. Reaction R00570. No gene is listed for this step.

## Further reactions
  L-Glutamate => L-Glutamyl-tRNA(Glu). tRNA(Glu) + L-Glutamate + ATP <=> L-Glutamyl-tRNA(Glu) + Diphosphate + AMP (R05578, EC 6.1.1.17, 6.1.1.24). Catalysed by glutamyl-tRNA synthetase: TRQ7_05475; nondiscriminating glutamyl-tRNA synthetase: TRQ7_07705.
  1,4-Dihydroxy-2-naphthoate + all-trans-Polyprenyl diphosphate => Demethylmenaquinol. all-trans-Polyprenyl diphosphate + 1,4-Dihydroxy-2-naphthoate <=> Demethylmenaquinol + Diphosphate + CO2 (R10757, EC 2.5.1.74). Catalysed by 1,4-dihydroxy-2-naphthoate polyprenyltransferase: TRQ7_07025.
  Demethylmenaquinol => Menaquinol. Demethylmenaquinol + S-Adenosyl-L-methionine <=> Menaquinol + S-Adenosyl-L-homocysteine (R09736, EC 2.1.1.163). Catalysed by demethylmenaquinone methyltransferase / 2-methoxy-6-polyprenyl-1,4-benzoquinol methylase: TRQ7_00890.
  2-Methoxy-6-all-trans-polyprenyl-1,4-benzoquinol => 5-Methoxy-2-methyl-3-(all-trans-polyprenyl)benzene-1,4-diol. S-Adenosyl-L-methionine + 2-Methoxy-6-all-trans-polyprenyl-1,4-benzoquinol <=> S-Adenosyl-L-homocysteine + 5-Methoxy-2-methyl-3-(all-trans-polyprenyl)benzene-1,4-diol (R09737, EC 2.1.1.201). Catalysed by demethylmenaquinone methyltransferase / 2-methoxy-6-polyprenyl-1,4-benzoquinol methylase: TRQ7_00890.
  Cob(II)yrinate a,c diamide => Adenosyl cobyrinate a,c diamide. 2 ATP + 2 Cob(II)yrinate a,c diamide + [Reduced NADPH---hemoprotein reductase] <=> 2 Triphosphate + 2 Adenosyl cobyrinate a,c diamide + [Oxidized NADPH---hemoprotein reductase] (R12184, EC 2.5.1.17). Catalysed by cob(I)alamin adenosyltransferase: TRQ7_06590.
  D-Fructose 6-phosphate => D-Mannose 6-phosphate. D-Mannose 6-phosphate <=> D-Fructose 6-phosphate (R00772, EC 5.3.1.8). Catalysed by mannose-6-phosphate isomerase: TRQ7_00980.
  6-(Hydroxymethyl)-7,8-dihydropterin => Dihydropteroate. 6-(Hydroxymethyl)-7,8-dihydropterin + 4-Aminobenzoate <=> Dihydropteroate + H2O (R03066, EC 2.5.1.15). Catalysed by dihydropteroate synthase: TRQ7_04755.
  6-Hydroxymethyl-7,8-dihydropterin diphosphate => Dihydropteroate. 6-Hydroxymethyl-7,8-dihydropterin diphosphate + 4-Aminobenzoate <=> Diphosphate + Dihydropteroate (R03067, EC 2.5.1.15). Catalysed by dihydropteroate synthase: TRQ7_04755.
  Dihydropteroate => Dihydrofolate. ATP + Dihydropteroate + L-Glutamate <=> ADP + Orthophosphate + Dihydrofolate (R02237, EC 6.3.2.12, 6.3.2.17). Catalysed by dihydrofolate synthase / folylpolyglutamate synthase: TRQ7_04130.
  Dihydrofolate <=> Tetrahydrofolate. Tetrahydrofolate + NAD+ <=> Dihydrofolate + NADH + H+ (R00936, EC 1.5.1.3). Catalysed by dihydrofolate reductase: TRQ7_05505.
  Dihydrofolate <=> Tetrahydrofolate. Tetrahydrofolate + NADP+ <=> Dihydrofolate + NADPH + H+ (R00939, EC 1.5.1.3). Catalysed by dihydrofolate reductase: TRQ7_05505.
  UDP-glucose => UDP-glucuronate. UDP-glucose + H2O + 2 NAD+ <=> UDP-glucuronate + 2 NADH + 2 H+ (R00286, EC 1.1.1.22). Catalysed by UDPglucose 6-dehydrogenase: TRQ7_01590.
  beta-D-Glucuronoside => D-Glucuronate. H2O + beta-D-Glucuronoside <=> D-Glucuronate + Alcohol (R01478, EC 3.2.1.31). Catalysed by beta-glucuronidase: TRQ7_09015.
  Thiamin monophosphate => Thiamine. Thiamin monophosphate + H2O <=> Thiamine + Orthophosphate (R02135, EC 3.1.3.1). Catalysed by alkaline phosphatase: TRQ7_04185.
  Thiamine => Thiamin diphosphate. ATP + Thiamine <=> AMP + Thiamin diphosphate (R00619, EC 2.7.6.2). Catalysed by thiamine pyrophosphokinase: TRQ7_00195.
  Dethiobiotin => Biotin. Dethiobiotin + Sulfur donor + 2 S-Adenosyl-L-methionine + 2 e- + 2 H+ <=> Biotin + 2 L-Methionine + 2 5'-Deoxyadenosine (R01078, EC 2.8.1.6). Catalysed by biotin synthase: TRQ7_02945, TRQ7_07995.
  Glycine + NAD+ => ADP-5-ethyl-4-methylthiazole-2-carboxylate. NAD+ + Glycine + Hydrogen sulfide <=> Nicotinamide + ADP-5-ethyl-4-methylthiazole-2-carboxylate + 3 H2O (R12026, EC 2.4.2.59). Catalysed by sulfide-dependent adenosine diphosphate thiazole synthase: TRQ7_00715.
  (2R)-O-Phospho-3-sulfolactate => (2R)-3-Sulfolactate. (2R)-O-Phospho-3-sulfolactate + H2O <=> (2R)-3-Sulfolactate + Orthophosphate (R05789, EC 3.1.3.71). Catalysed by 2-phosphosulfolactate phosphatase: TRQ7_00665.
  Octanoyl-[acp] => [Glycine cleavage system H]-N6-octanoyl-L-lysine. Octanoyl-[acp] + Glycine cleavage system H <=> [Glycine cleavage system H]-N6-octanoyl-L-lysine + Acyl-carrier protein (R12428, EC 2.3.1.181). Catalysed by lipoyl(octanoyl) transferase: TRQ7_01130.
  D-Ribose 5-phosphate + D-Glyceraldehyde 3-phosphate + L-Glutamine => Pyridoxal phosphate. D-Ribose 5-phosphate + D-Glyceraldehyde 3-phosphate + L-Glutamine <=> Pyridoxal phosphate + L-Glutamate + 3 H2O + Orthophosphate (R10089, EC 4.3.3.6). Catalysed by pyridoxal 5'-phosphate synthase pdxS subunit: TRQ7_02470; pyridoxal 5'-phosphate synthase pdxT subunit: TRQ7_02475.
  7,8-Dihydroneopterin 3'-triphosphate => 7,8-Dihydroneopterin. 7,8-Dihydroneopterin 3'-triphosphate + 3 H2O <=> 7,8-Dihydroneopterin + 3 Orthophosphate (R04620, EC 3.1.3.1). Catalysed by alkaline phosphatase: TRQ7_04185.
  GTP => 7,8-Dihydroneopterin 3'-triphosphate. GTP + H2O <=> 7,8-Dihydroneopterin 3'-triphosphate + Formate (R00424, EC 3.5.4.16). Catalysed by GTP cyclohydrolase IB: TRQ7_04760.
  7,8-Dihydroneopterin 3'-triphosphate => 6-Pyruvoyltetrahydropterin. 7,8-Dihydroneopterin 3'-triphosphate <=> 6-Pyruvoyltetrahydropterin + Triphosphate (R04286, EC 4.2.3.12). Catalysed by 6-pyruvoyltetrahydropterin/6-carboxytetrahydropterin synthase: TRQ7_04765.
  4-Methyl-5-(2-phosphooxyethyl)thiazole + 4-Amino-5-hydroxymethyl-2-methylpyrimidine diphosphate => Thiamin monophosphate. 4-Amino-5-hydroxymethyl-2-methylpyrimidine diphosphate + 4-Methyl-5-(2-phosphooxyethyl)thiazole <=> Diphosphate + Thiamin monophosphate (R03223, EC 2.5.1.3). Catalysed by hydroxymethylpyrimidine kinase / phosphomethylpyrimidine kinase / thiamine-phosphate diphosphorylase: TRQ7_00700.
  NAD+ => NADP+. ATP + NAD+ <=> ADP + NADP+ (R00104, EC 2.7.1.23). Catalysed by NAD+ kinase: pnk (TRQ7_06085).
  6-Hydroxymethyl-7,8-dihydropterin diphosphate => N-[(7,8-Dihydropterin-6-yl)methyl]-4-(beta-D-ribofuranosyl)aniline 5'-phosphate. 6-Hydroxymethyl-7,8-dihydropterin diphosphate + 4-(beta-D-Ribofuranosyl)aniline 5'-phosphate <=> N-[(7,8-Dihydropterin-6-yl)methyl]-4-(beta-D-ribofuranosyl)aniline 5'-phosphate + Diphosphate (R10339, EC 2.5.1.105). Catalysed by 7,8-dihydropterin-6-yl-methyl-4-(beta-D-ribofuranosyl)aminobenzene 5'-phosphate synthase: TRQ7_06925.
  Dihydrofolate <=> Folate. Dihydrofolate + NAD+ <=> Folate + NADH + H+ (R02235, EC 1.5.1.3). Catalysed by dihydrofolate reductase: TRQ7_05505.
  Folate => Tetrahydrofolate. Tetrahydrofolate + 2 NAD+ <=> Folate + 2 NADH + 2 H+ (R00937, EC 1.5.1.3). Catalysed by dihydrofolate reductase: TRQ7_05505.
  Tetrahydrofolate <=> THF-L-glutamate. ATP + Tetrahydrofolate + L-Glutamate <=> ADP + Orthophosphate + THF-L-glutamate (R00942, EC 6.3.2.17). Catalysed by dihydrofolate synthase / folylpolyglutamate synthase: TRQ7_04130.
  Folate => Tetrahydrofolate. Tetrahydrofolate + 2 NADP+ <=> Folate + 2 NADPH + 2 H+ (R00940, EC 1.5.1.3). Catalysed by dihydrofolate reductase: TRQ7_05505.
  Dihydrofolate <=> Folate. Dihydrofolate + NADP+ <=> Folate + NADPH + H+ (R02236, EC 1.5.1.3). Catalysed by dihydrofolate reductase: TRQ7_05505.
  4-Amino-5-hydroxymethyl-2-methylpyrimidine => 4-Amino-2-methyl-5-(phosphooxymethyl)pyrimidine. ATP + 4-Amino-5-hydroxymethyl-2-methylpyrimidine <=> ADP + 4-Amino-2-methyl-5-(phosphooxymethyl)pyrimidine (R03471, EC 2.7.1.49). Catalysed by hydroxymethylpyrimidine kinase / phosphomethylpyrimidine kinase / thiamine-phosphate diphosphorylase: TRQ7_00700.
  Enzyme N6-(dihydrolipoyl)lysine <=> Enzyme N6-(lipoyl)lysine. Enzyme N6-(dihydrolipoyl)lysine + NAD+ <=> Enzyme N6-(lipoyl)lysine + NADH + H+ (R07618, EC 1.8.1.4). Catalysed by dihydrolipoyl dehydrogenase: TRQ7_03075.
  L-Methionine => S-Adenosyl-L-methionine. Orthophosphate + Diphosphate + S-Adenosyl-L-methionine <=> ATP + L-Methionine + H2O (R00177, EC 2.5.1.6). Catalysed by S-adenosylmethionine synthetase: TRQ7_05080.
  Nicotinamide => Nicotinate. Nicotinamide + H2O <=> Nicotinate + Ammonia (R01268, EC 3.5.1.19). Catalysed by nicotinamidase/pyrazinamidase: TRQ7_02460.
  Nicotinate => Nicotinate D-ribonucleotide. Nicotinate D-ribonucleotide + Diphosphate + ADP + Orthophosphate <=> Nicotinate + 5-Phospho-alpha-D-ribose 1-diphosphate + ATP + H2O + H+ (R01724, EC 6.3.4.21). Catalysed by nicotinate phosphoribosyltransferase: TRQ7_02465.
  Cob(I)alamin => Cobamide coenzyme. ATP + Cob(I)alamin <=> Triphosphate + Cobamide coenzyme (R01492, EC 2.5.1.17). Catalysed by cob(I)alamin adenosyltransferase: TRQ7_06590.
  L-Cysteine => [Enzyme]-S-sulfanylcysteine. [Enzyme]-cysteine + L-Cysteine <=> [Enzyme]-S-sulfanylcysteine + L-Alanine (R07460, EC 2.8.1.7). Catalysed by cysteine desulfurase: TRQ7_05835.
  7,8-Dihydrobiopterin => Tetrahydrobiopterin. Tetrahydrobiopterin + NADP+ <=> 7,8-Dihydrobiopterin + NADPH + H+ (R11765, EC 1.5.1.3). Catalysed by dihydrofolate reductase: TRQ7_05505.
  THF-polyglutamate <=> THF-polyglutamate. ATP + THF-polyglutamate(n) + L-Glutamate <=> ADP + Orthophosphate + THF-polyglutamate(n+1) (R04241, EC 6.3.2.17). Catalysed by dihydrofolate synthase / folylpolyglutamate synthase: TRQ7_04130.

## Other genes on the map
  TRQ7_04750: 2-amino-4-hydroxy-6-hydroxymethyldihydropteridine pyrophosphokinase [K00950; EC 2.7.6.3]

## Modules complete in this genome
  De novo pyrimidine biosynthesis, glutamine (+ PRPP) => UMP (M00051)
  C1-unit interconversion, prokaryotes (M00140)
  NAD biosynthesis, aspartate => quinolinate => NAD (M00115)
  Coenzyme A biosynthesis, pantothenate => CoA (M00120)
  Pyridoxal phosphate biosynthesis, R5P + glyceraldehyde-3P + glutamine => pyridoxal-P (M00916)
